Sulfur metabolism - Chromobacterium phragmitis IIBBL 112-1
KEGG pathway chri00920
Organism: Chromobacterium phragmitis IIBBL 112-1 (Prokaryotes > Bacteria > Betaproteobacteria > Chromobacterium)
Projected from a reference pathway through KEGG orthologs, so not all of it need apply to this organism.
Class: Metabolism > Energy metabolism

[Cysteine biosynthesis, serine => cysteine (module M00021, complete in this genome)]
1) L-Serine => O-Acetyl-L-serine. L-Serine + Acetyl-CoA <=> O-Acetyl-L-serine + CoA (R00586, EC 2.3.1.30). Catalysed by serine O-acetyltransferase: cysE (DK842_09125).
2) O-Acetyl-L-serine + Hydrogen sulfide => L-Cysteine. O-Acetyl-L-serine + Hydrogen sulfide <=> L-Cysteine + Acetate (R00897, EC 2.5.1.47). Catalysed by cysteine synthase: cysK (DK842_02885), DK842_03075.

[Assimilatory sulfate reduction, sulfate => H2S (module M00176, partly present)]
1) Sulfate <=> Adenylyl sulfate. ATP + Sulfate <=> Diphosphate + Adenylyl sulfate (R00529, EC 2.7.7.4). Catalysed by sulfate adenylyltransferase subunit 1: DK842_18865; sulfate adenylyltransferase subunit 2: DK842_18860.
2) Adenylyl sulfate => 3'-Phosphoadenylyl sulfate. ATP + Adenylyl sulfate <=> ADP + 3'-Phosphoadenylyl sulfate (R00509, EC 2.7.1.25). Catalysed by adenylylsulfate kinase: cysC (DK842_17645).
3) 3'-Phosphoadenylyl sulfate => Sulfite. Thioredoxin + 3'-Phosphoadenylyl sulfate <=> Thioredoxin disulfide + Sulfite + Adenosine 3',5'-bisphosphate (R02021, EC 1.8.4.8). Catalysed by phosphoadenosine phosphosulfate reductase: DK842_02950.
4) Sulfite <=> Hydrogen sulfide. Hydrogen sulfide + 3 NADP+ + 3 H2O <=> Sulfite + 3 NADPH + 3 H+ (R00858, EC 1.8.1.2). Catalysed by sulfite reductase (NADPH) hemoprotein beta-component: DK842_02945.

[Dimethylsulfoniopropionate (DMSP) degradation, demethylation pathway, DMSP => methanethiol (module M00990, partly present)]
1) S,S-Dimethyl-beta-propiothetin => 3-(Methylthio)propanoate. Reaction R10333. No gene is listed for this step.
2) 3-(Methylthio)propanoate => 3-(Methylthio)propanoyl-CoA. ATP + 3-(Methylthio)propanoate + CoA <=> AMP + Diphosphate + 3-(Methylthio)propanoyl-CoA (R10820, EC 6.2.1.44). Catalysed by 3-(methylthio)propionyl---CoA ligase: DK842_04885.
3) 3-(Methylthio)propanoyl-CoA => 3-(Methylthio)acryloyl-CoA. 3-(Methylthio)propanoyl-CoA + Acceptor <=> 3-(Methylthio)acryloyl-CoA + Reduced acceptor (R11130, EC 1.3.99.41). Catalysed by 3-(methylsulfanyl)propanoyl-CoA dehydrogenase: DK842_04245, DK842_16145.
4) 3-(Methylthio)acryloyl-CoA => Methanethiol + Acetaldehyde. Reaction R10936. No gene is listed for this step.

[Further reactions]
* 3'-Phosphoadenylyl sulfate => Adenylyl sulfate. 3'-Phosphoadenylyl sulfate + H2O <=> Adenylyl sulfate + Orthophosphate (R00508, EC 3.1.3.7). Catalysed by 3'(2'), 5'-bisphosphate nucleotidase: DK842_00110.
* O-Succinyl-L-homoserine + Hydrogen sulfide => Succinate + L-Homocysteine. O-Succinyl-L-homoserine + Hydrogen sulfide <=> L-Homocysteine + Succinate (R01288, EC 2.5.1.48, 2.5.1.-). Catalysed by cystathionine gamma-synthase: DK842_11330; O-succinylhomoserine sulfhydrylase: DK842_20555.
* Thiosulfate => Sulfite. Thiosulfate + Cyanide ion <=> Sulfite + Thiocyanate (R01931, EC 2.8.1.1). Catalysed by thiosulfate/3-mercaptopyruvate sulfurtransferase: DK842_10135.
* L-Homoserine => O-Succinyl-L-homoserine. Succinyl-CoA + L-Homoserine <=> CoA + O-Succinyl-L-homoserine (R01777, EC 2.3.1.46). Catalysed by homoserine O-acetyltransferase/O-succinyltransferase: DK842_05380.
* Taurine => Sulfite. Taurine + 2-Oxoglutarate + Oxygen <=> Sulfite + Aminoacetaldehyde + Succinate + CO2 (R05320, EC 1.14.11.17). Catalysed by taurine dioxygenase: DK842_21080.

[Other genes on the map]
* DK842_16345: sulfate transporter subunit [K23163]
* cysT (DK842_16340): sulfate ABC transporter permease subunit CysT [K02046]
* cysW (DK842_16335): sulfate ABC transporter permease subunit CysW [K02047]
* DK842_16330: sulfate ABC transporter ATP-binding protein [K02045; EC 7.3.2.3]
* tauA (DK842_21095): taurine ABC transporter substrate-binding protein [K15551]
* DK842_21085: taurine ABC transporter permease TauC [K15552]
* DK842_21090: taurine ABC transporter ATP-binding subunit [K10831; EC 7.6.2.7]
* DK842_16830: ABC transporter substrate-binding protein [K15553]
* DK842_16820: ABC transporter permease [K15554]
* DK842_16825: ABC transporter ATP-binding protein [K15555; EC 7.6.2.14]

[Modules complete in this genome]
* Cysteine biosynthesis, serine => cysteine (M00021)
